Primary bile acid biosynthesis in Alistipes sp. CHKCI003 (metagenomic species pangenome msp_0543c)
Subsystem of Gut microbiome atlas model msp_0543c, a genome-scale metabolic model of Alistipes sp. CHKCI003 (metagenomic species pangenome msp_0543c). It holds 4 reactions.
The model file names no subsystems; reactions are grouped by the subsystem or pathway that their identifiers have in BiGG, VMH, KEGG or MetaCyc, so a group may be only a fragment of its pathway.

1. Taurocholate amidohydrolase, EC 3.5.1.24
   H2O + Taurocholate <-> Taurine + Cholate  (cytosol)

2. chenodeoxycholoyltaurine amidohydrolase, EC 3.5.1.24, 3.5.1.74
   H2O + Taurochenodeoxycholate <-> Taurine + Chenodiol  (cytosol)

3. Glycochenodeoxycholate amidohydrolase, EC 3.5.1.24
   H2O + Glycochenodeoxycholate <-> Glycine + Chenodiol  (cytosol)

4. Glycocholate amidohydrolase, EC 3.5.1.24
   H2O + Glycocholate <-> Glycine + Cholate  (cytosol)